Path2Models BMID000000140673: Biosynthesis of unsaturated fatty acids
Organism: Clostridium botulinum (strain Eklund 17B / Type B)
5 reactions and 6 genes.
The model assigns no subsystems; reactions are grouped by the KEGG pathway of their KEGG reaction, so a group may be only a fragment of its pathway. Arrows are two-way because the pipeline did not curate directions.

- H2O + (2E)-Octadecenoyl-[acp] <=> 3-Hydroxyoctadecanoyl-[acp] in the intracellular. R07764 (EC 4.2.1.134), encoded by CLL_A1153. KEGG R07764.
- H(+) + 3-Oxostearoyl-[acp] + NADPH <=> 3-Hydroxyoctadecanoyl-[acp] + NADP(+) in the intracellular. R07763 (EC 1.1.1.100), encoded by CLL_A1087 or CLL_A1150 or CLL_A1160. KEGG R07763.
- H(+) + 3-oxooctadecanoyl-CoA(4-) + NADPH <=> 3-hydroxyoctadecanoyl-CoA(4-) + NADP(+) in the intracellular. R07759 (EC 1.1.1.-, 1.1.1.211, 1.1.1.330), encoded by CLL_A1087 or CLL_A1150 or CLL_A1160. KEGG R07759.
- CO(2) + 3-Oxostearoyl-[acp] + holo-[acyl-carrier protein] <=> carboxyacetyl-[acyl-carrier protein] + palmitoyl-[acyl-carrier protein] in the intracellular. R07762 (EC 2.3.1.179, 2.3.1.199, 2.3.1.41), encoded by CLL_A1151. KEGG R07762.
- H(+) + NADH(2-) + (2E)-Octadecenoyl-[acp] <=> Octadecanoyl-[acyl-carrier protein] + NAD(+) in the intracellular. R07765 (EC 1.3.1.93), encoded by CLL_A1148. KEGG R07765.

Genes: CLL_A1153, CLL_A1151, CLL_A1087, CLL_A1150, CLL_A1160, CLL_A1148